Lactobacillus agilis strain UMNLA4 (Tjmoutinho/Lactobacillus): Retinol metabolism
Organism: Ligilactobacillus agilis
4 reactions and 4 genes.
The model file names no subsystems; reactions are grouped by the subsystem or pathway that their identifiers have in BiGG, VMH, KEGG or MetaCyc, so a group may be only a fragment of its pathway.

- Palmitoyl-CoA + Retinol <=> CoA + Retinol palmitate in the cytosol. Palmitoyl-CoA:retinol O-acyltransferase (EC 2.3.1.76), encoded by 1601_._18_._peg_._1964.
- Retinol + Acyl-CoA <=> CoA + H+ + Retinyl ester in the cytosol. Acyl-CoA:retinol O-acyltransferase (EC 2.3.1.76), encoded by 1601_._18_._peg_._1964.
- NAD + Retinol <=> NADH + H+ + Retinal in the cytosol. Retinol:NAD+ oxidoreductase (EC 1.1.1.1, 1.1.1.105), encoded by 1601_._18_._peg_._1467 or 1601_._18_._peg_._802 or 1601_._18_._peg_._873.
- Palmitoyl-CoA + 11-cis-Retinol <=> CoA + 11-cis-Retinyl palmitate in the cytosol. Palmitoyl-CoA:retinol O-acyltransferase (EC 2.3.1.76), encoded by 1601_._18_._peg_._1964.

Genes: 1601_._18_._peg_._1964, 1601_._18_._peg_._1467, 1601_._18_._peg_._802, 1601_._18_._peg_._873